One subsystem of Model Exported from COBRA Toolbox (emilpaulitz/PCM), a genome-scale metabolic model of an organism or community that the file does not name: 3 reactions and 7 genes.

1. O3-Acetyl-L-serine acetate-lyase (adding hydrogen sulfide), EC 2.5.1.47
   O-Acetyl-L-serine + Hydrogen selenide -> Acetate + H+, proton + L-Selenocysteine  (chloroplast)
   Genes: TAV2_LOCUS9586 or lcl_OU466860.2_prot_CAH2058131.1_369

2. selenocystathionine L-homocysteine-lyase (deaminating), EC 4.4.1.13
   H2O, water + L-Selenocystathionine -> Ammonia + Pyruvate + Selenohomocysteine  (chloroplast)
   Genes: lcl_OU466861.1_prot_CAH2063892.1_483

3. 5-methyltetrahydropteroyltri-L-glutamate:L-selenohomocysteine Se-methyltransferase, EC 2.1.1.14
   5-Methyltetrahydropteroyltri-L-glutamate + Selenohomocysteine -> Tetrahydropteroyltri-L-glutamate + L-Selenomethionine  (chloroplast)
   Genes: TAV2_LOCUS21297 or lcl_OU466859.2_prot_CAH2055177.1_2855 or lcl_OU466862.2_prot_CAH2072242.1_2370 or lcl_OU466862.2_prot_CAH2072483.1_2611

Genes: TAV2_LOCUS9586, lcl_OU466860.2_prot_CAH2058131.1_369, lcl_OU466861.1_prot_CAH2063892.1_483, TAV2_LOCUS21297, lcl_OU466859.2_prot_CAH2055177.1_2855, lcl_OU466862.2_prot_CAH2072242.1_2370, lcl_OU466862.2_prot_CAH2072483.1_2611

Subsystem: MetaCyc:seleno-amino acid biosynthesis (plants)